# Metabolic pathways - Cryobacterium sp. LW097 (part 4 of 7)
KEGG pathway cry01100
Organism: Cryobacterium sp. LW097 (Prokaryotes > Bacteria > Actinomycetota > Cryobacterium)
Derived from the reference map by orthology, which does not show that the pathway is active here.

C1-unit interconversion, prokaryotes (module M00140, partly present):
3. 5,10-Methenyltetrahydrofolate <=> 10-Formyltetrahydrofolate. 5,10-Methenyltetrahydrofolate + H2O <=> 10-Formyltetrahydrofolate + H+ (R01655, EC 3.5.4.9). Catalysed by methylenetetrahydrofolate dehydrogenase (NADP+) / methenyltetrahydrofolate cyclohydrolase: B7495_13800.
4. 10-Formyltetrahydrofolate <=> Tetrahydrofolate. Reaction R00943. No gene is listed for this step.

Histidine degradation, histidine => N-formiminoglutamate => glutamate (module M00045, partly present):
1. L-Histidine <=> Urocanate. L-Histidine <=> Urocanate + Ammonia (R01168, EC 4.3.1.3). Catalysed by histidine ammonia-lyase: hutH (B7495_00285).
2. Urocanate <=> 4-Imidazolone-5-propanoate. 4-Imidazolone-5-propanoate <=> Urocanate + H2O (R02914, EC 4.2.1.49). Catalysed by urocanate hydratase: B7495_00280.
3. 4-Imidazolone-5-propanoate <=> N-Formimino-L-glutamate. 4-Imidazolone-5-propanoate + H2O <=> N-Formimino-L-glutamate (R02288, EC 3.5.2.7). Catalysed by imidazolonepropionase: B7495_00265.
4. N-Formimino-L-glutamate <=> N-Formyl-L-glutamate. Reaction R02286. No gene is listed for this step.
5. N-Formyl-L-glutamate <=> L-Glutamate. Reaction R00525. No gene is listed for this step.

F420 biosynthesis, archaea (module M00378, partly present):
1. 5-Amino-6-(1-D-ribitylamino)uracil <=> 5-Amino-5-(4-hydroxybenzyl)-6-(D-ribitylimino)-5,6-dihydrouracil. Reaction R12161. No gene is listed for this step.
2. 5-Amino-5-(4-hydroxybenzyl)-6-(D-ribitylimino)-5,6-dihydrouracil <=> 7,8-Didemethyl-8-hydroxy-5-deazariboflavin. Reaction R12162. No gene is listed for this step.
3. New starting compound: (2S)-2-Phospholactate <=> (2S)-Lactyl-2-diphospho-5'-guanosine. (2S)-2-Phospholactate + GTP <=> (2S)-Lactyl-2-diphospho-5'-guanosine + Diphosphate (R09397, EC 2.7.7.68). Catalysed by 2-phospho-L-lactate/phosphoenolpyruvate guanylyltransferase: cofC (B7495_16090).
4. (2S)-Lactyl-2-diphospho-5'-guanosine + 7,8-Didemethyl-8-hydroxy-5-deazariboflavin <=> Coenzyme F420-0. Reaction R09398. No gene is listed for this step.
5. Coenzyme F420-0 <=> Coenzyme F420-1. Coenzyme F420-0 + GTP + L-Glutamate <=> Coenzyme F420-1 + GDP + Orthophosphate (R09399, EC 6.3.2.31). Catalysed by coenzyme F420-0:L-glutamate ligase / coenzyme F420-1:gamma-L-glutamate ligase: cofE (B7495_16095).
6. Coenzyme F420-1 <=> Coenzyme F420. Coenzyme F420-1 + GTP + L-Glutamate <=> Coenzyme F420 + GDP + Orthophosphate (R09400, EC 6.3.2.34). Catalysed by coenzyme F420-0:L-glutamate ligase / coenzyme F420-1:gamma-L-glutamate ligase: cofE.

Assimilatory sulfate reduction, sulfate => H2S (module M00176, partly present):
1. Sulfate <=> Adenylyl sulfate. ATP + Sulfate <=> Diphosphate + Adenylyl sulfate (R00529, EC 2.7.7.4). Catalysed by sulfate adenylyltransferase subunit 1: B7495_10305; sulfate adenylyltransferase subunit 2: B7495_10300.
2. Adenylyl sulfate <=> 3'-Phosphoadenylyl sulfate. Reaction R00509. No gene is listed for this step.
3. 3'-Phosphoadenylyl sulfate <=> Sulfite. Thioredoxin + 3'-Phosphoadenylyl sulfate <=> Thioredoxin disulfide + Sulfite + Adenosine 3',5'-bisphosphate (R02021, EC 1.8.4.8). Catalysed by phosphoadenosine phosphosulfate reductase: B7495_10295.
4. Sulfite <=> Hydrogen sulfide. Hydrogen sulfide + 6 Oxidized ferredoxin + 3 H2O <=> Sulfite + 6 Reduced ferredoxin + 6 H+ (R00859, EC 1.8.7.1). Catalysed by sulfite reductase (ferredoxin): B7495_10290.

Denitrification, nitrate => nitrogen (module M00529, partly present):
1. Nitrate <=> Nitrite. Reaction R00798 (B7495_05420, B7495_10885, B7495_16060, narH, B7495_05415, narI), as in step 1 of module M00530.
2. Nitrite <=> Nitric oxide. Nitric oxide + H2O + Ferricytochrome c <=> Nitrite + Ferrocytochrome c + H+ (R00783, EC 1.7.2.1). Catalysed by nitrite reductase (NO-forming): B7495_16005. Alternatively: Nitric oxide + H2O + Oxidized azurin <=> Nitrite + Reduced azurin + H+ (R00785, EC 1.7.2.1). Catalysed by nitrite reductase (NO-forming): B7495_16005.
3. Nitric oxide <=> Nitrous oxide. Reaction R00294. No gene is listed for this step.
4. Nitrous oxide <=> Nitrogen. Reaction R02804. No gene is listed for this step.

Isoleucine biosynthesis, pyruvate => 2-oxobutanoate (module M00535, partly present):
1. Pyruvate <=> (R)-2-Methylmalate. Reaction R07399. No gene is listed for this step.
2. (R)-2-Methylmalate <=> 2-Methylmaleate. (R)-2-Methylmalate <=> 2-Methylmaleate + H2O (R03896, EC 4.2.1.35). Catalysed by 3-isopropylmalate/(R)-2-methylmalate dehydratase large subunit: leuC; 3-isopropylmalate/(R)-2-methylmalate dehydratase small subunit: leuD.
3. 2-Methylmaleate <=> D-erythro-3-Methylmalate. 2-Methylmaleate + H2O <=> D-erythro-3-Methylmalate (R03898, EC 4.2.1.35). Catalysed by 3-isopropylmalate/(R)-2-methylmalate dehydratase large subunit: leuC; 3-isopropylmalate/(R)-2-methylmalate dehydratase small subunit: leuD.
4. D-erythro-3-Methylmalate <=> 2-Oxobutanoate. 2-Oxobutanoate + CO2 + NADH + H+ <=> D-erythro-3-Methylmalate + NAD+ (R00994, EC 1.1.1.85). Catalysed by 3-isopropylmalate dehydrogenase: B7495_11275.

Cysteine biosynthesis, methionine => cysteine (module M00609, partly present):
1. L-Methionine <=> S-Adenosyl-L-methionine. Reaction R00177 (B7495_09010), as in step 1 of module M00035.
2. S-Adenosyl-L-methionine <=> S-Adenosyl-L-homocysteine. Reaction R10404. No gene is listed for this step.
3. S-Adenosyl-L-homocysteine <=> S-Ribosyl-L-homocysteine. S-Adenosyl-L-homocysteine + H2O <=> S-Ribosyl-L-homocysteine + Adenine (R00194, EC 3.2.2.9). Catalysed by adenosylhomocysteine nucleosidase: mtnN (B7495_00145).
4. S-Ribosyl-L-homocysteine <=> L-Homocysteine. S-Ribosyl-L-homocysteine <=> (S)-4,5-Dihydroxypentane-2,3-dione + L-Homocysteine (R01291, EC 4.4.1.21). Catalysed by S-ribosylhomocysteine lyase: B7495_00140.
5. L-Homocysteine <=> L-Cystathionine. Reaction R10305. No gene is listed for this step.
6. L-Cystathionine <=> L-Cysteine. Reaction R01001. No gene is listed for this step.

Betaine degradation, bacteria, betaine => pyruvate (module M00975, partly present):
1. Betaine <=> N,N-Dimethylglycine. Reaction R13016. No gene is listed for this step.
2. N,N-Dimethylglycine <=> Sarcosine. Reaction R01564 or R01565 or R13028. No gene is listed for this step.
3. Sarcosine <=> Glycine. Sarcosine + H2O + Oxygen <=> Glycine + Formaldehyde + Hydrogen peroxide (R00610, EC 1.5.3.1). Catalysed by sarcosine oxidase: B7495_03655.
4. Glycine <=> L-Serine. Reaction R00945 (B7495_13805), as in step 1 of module M00140.
5. L-Serine <=> Pyruvate. L-Serine <=> Pyruvate + Ammonia (R00220, EC 4.3.1.17, 4.3.1.19). Catalysed by L-serine dehydratase: B7495_11950; threonine dehydratase: B7495_11640.

Guanine ribonucleotide degradation, GMP => Urate (module M00959, partly present):
1. GMP <=> Guanosine. GMP + H2O <=> Guanosine + Orthophosphate (R01227, EC 3.1.3.5). Catalysed by 5'-nucleotidase: B7495_15075; 5'-nucleotidase: B7495_15800.
2. Guanosine <=> Guanine. Guanosine + Orthophosphate <=> Guanine + alpha-D-Ribose 1-phosphate (R02147, EC 2.4.2.1). Catalysed by purine-nucleoside phosphorylase: B7495_02925; purine-nucleoside phosphorylase: deoD.
3. Guanine <=> Xanthine. Guanine + H2O <=> Xanthine + Ammonia (R01676, EC 3.5.4.3). Catalysed by guanine deaminase: B7495_07105.
4. Xanthine <=> Urate. Reaction R02103 or R02107. No gene is listed for this step.

Thiamine biosynthesis, archaea, AIR (+ NAD+) => TMP/TPP (module M00896, partly present):
1. Glycine + NAD+ <=> ADP-5-ethyl-4-methylthiazole-2-carboxylate. Reaction R12026. No gene is listed for this step.
2. ADP-5-ethyl-4-methylthiazole-2-carboxylate <=> 2-(2-Carboxy-4-methylthiazol-5-yl)ethyl phosphate. Reaction R10711. No gene is listed for this step.
3. New starting compound: Aminoimidazole ribotide <=> 4-Amino-2-methyl-5-(phosphooxymethyl)pyrimidine. Reaction R03472. No gene is listed for this step.
4. 4-Amino-2-methyl-5-(phosphooxymethyl)pyrimidine <=> 4-Amino-5-hydroxymethyl-2-methylpyrimidine diphosphate. Reaction R04509 (thiD), as in step 3 of module M00899.
5. 4-Amino-5-hydroxymethyl-2-methylpyrimidine diphosphate + 2-(2-Carboxy-4-methylthiazol-5-yl)ethyl phosphate <=> Thiamin monophosphate. 4-Amino-5-hydroxymethyl-2-methylpyrimidine diphosphate + 2-(2-Carboxy-4-methylthiazol-5-yl)ethyl phosphate <=> Thiamin monophosphate + Diphosphate + CO2 (R10712, EC 2.5.1.3). Catalysed by thiamine-phosphate pyrophosphorylase: thiE.
6. Thiamin monophosphate <=> Thiamin diphosphate. ATP + Thiamin monophosphate <=> ADP + Thiamin diphosphate (R00617, EC 2.7.4.16). Catalysed by thiamine-monophosphate kinase: thiL (B7495_10410).

Galactofuranan biosynthesis, decaprenyl phosphate + UDP-GlcNAc (+ dTDP-Rha/UDP-Galf) => GL-5 (module M00888, partly present):
1. Decaprenol phosphate + UDP-N-acetyl-D-glucosamine <=> GlcNAc-pyrophosphoryldecaprenol. UDP-N-acetyl-D-glucosamine + Decaprenol phosphate <=> UMP + GlcNAc-pyrophosphoryldecaprenol (R12075, EC 2.7.8.35). Catalysed by UDP-GlcNAc:undecaprenyl-phosphate/decaprenyl-phosphate GlcNAc-1-phosphate transferase: B7495_04065.
2. GlcNAc-pyrophosphoryldecaprenol + dTDP-L-rhamnose <=> Rhamnosyl-N-acetyl-glucosaminyl-decaprenyl diphosphate. Reaction R12077. No gene is listed for this step.
3. Rhamnosyl-N-acetyl-glucosaminyl-decaprenyl diphosphate + UDP-alpha-D-galactofuranose <=> Glycolipid 3. UDP-alpha-D-galactofuranose + Rhamnosyl-N-acetyl-glucosaminyl-decaprenyl diphosphate <=> UDP + Glycolipid 3 (R12078, EC 2.4.1.287). Catalysed by rhamnopyranosyl-N-acetylglucosaminyl-diphospho-decaprenol beta-1,3/1,4-galactofuranosyltransferase: B7495_03050.
4. Glycolipid 3 <=> Glycolipid 4. UDP-alpha-D-galactofuranose + Glycolipid 3 <=> UDP + Glycolipid 4 (R12079, EC 2.4.1.287). Catalysed by rhamnopyranosyl-N-acetylglucosaminyl-diphospho-decaprenol beta-1,3/1,4-galactofuranosyltransferase: B7495_03050.
5. Glycolipid 4 <=> Glycolipid 5. Reaction R12080. No gene is listed for this step.

Glycogen degradation, glycogen => glucose-6P (module M00855, partly present):
1. Starch <=> D-Glucose 1-phosphate. Starch + Orthophosphate <=> Amylose + D-Glucose 1-phosphate (R02111, EC 2.4.1.1). Catalysed by glycogen phosphorylase: B7495_10070; glycogen debranching enzyme: glgX (B7495_10060).
2. D-Glucose 1-phosphate <=> D-Glucose 6-phosphate (R08639, EC 5.4.2.2). Catalysed by phosphoglucomutase: B7495_00795.

Further reactions:
  Acetoacetyl-[acp] <=> (3R)-3-Hydroxybutanoyl-[acyl-carrier protein]. (3R)-3-Hydroxybutanoyl-[acyl-carrier protein] + NADP+ <=> Acetoacetyl-[acp] + NADPH + H+ (R04533, EC 1.1.1.100). Catalysed by 3-oxoacyl-[acyl-carrier protein] reductase: B7495_08730, B7495_13200, B7495_16550.
  Butyryl-[acp] + Malonyl-[acyl-carrier protein] <=> 3-Oxohexanoyl-[acp]. Butyryl-[acp] + Malonyl-[acyl-carrier protein] <=> 3-Oxohexanoyl-[acp] + CO2 + Acyl-carrier protein (R04952, EC 2.3.1.179). Catalysed by 3-oxoacyl-[acyl-carrier-protein] synthase II: B7495_04665, B7495_08160.
  3-Oxohexanoyl-[acp] <=> (3R)-3-Hydroxyhexanoyl-[acyl-carrier protein]. (3R)-3-Hydroxyhexanoyl-[acyl-carrier protein] + NADP+ <=> 3-Oxohexanoyl-[acp] + NADPH + H+ (R04953, EC 1.1.1.100). Catalysed by 3-oxoacyl-[acyl-carrier protein] reductase: B7495_08730, B7495_13200, B7495_16550.
  Hexanoyl-[acp] + Malonyl-[acyl-carrier protein] <=> 3-Oxooctanoyl-[acp]. Hexanoyl-[acp] + Malonyl-[acyl-carrier protein] <=> 3-Oxooctanoyl-[acp] + CO2 + Acyl-carrier protein (R04957, EC 2.3.1.179). Catalysed by 3-oxoacyl-[acyl-carrier-protein] synthase II: B7495_04665, B7495_08160.
  3-Oxooctanoyl-[acp] <=> (3R)-3-Hydroxyoctanoyl-[acyl-carrier protein]. (3R)-3-Hydroxyoctanoyl-[acyl-carrier protein] + NADP+ <=> 3-Oxooctanoyl-[acp] + NADPH + H+ (R04536, EC 1.1.1.100). Catalysed by 3-oxoacyl-[acyl-carrier protein] reductase: B7495_08730, B7495_13200, B7495_16550.
  Octanoyl-[acp] + Malonyl-[acyl-carrier protein] <=> 3-Oxodecanoyl-[acp]. Octanoyl-[acp] + Malonyl-[acyl-carrier protein] <=> 3-Oxodecanoyl-[acp] + CO2 + Acyl-carrier protein (R04960, EC 2.3.1.179). Catalysed by 3-oxoacyl-[acyl-carrier-protein] synthase II: B7495_04665, B7495_08160.
  3-Oxodecanoyl-[acp] <=> (3R)-3-Hydroxydecanoyl-[acyl-carrier protein]. (3R)-3-Hydroxydecanoyl-[acyl-carrier protein] + NADP+ <=> 3-Oxodecanoyl-[acp] + NADPH (R04534, EC 1.1.1.100). Catalysed by 3-oxoacyl-[acyl-carrier protein] reductase: B7495_08730, B7495_13200, B7495_16550.
  Decanoyl-[acp] + Malonyl-[acyl-carrier protein] <=> 3-Oxododecanoyl-[acp]. Decanoyl-[acp] + Malonyl-[acyl-carrier protein] <=> 3-Oxododecanoyl-[acp] + CO2 + Acyl-carrier protein (R04963, EC 2.3.1.179). Catalysed by 3-oxoacyl-[acyl-carrier-protein] synthase II: B7495_04665, B7495_08160.
  3-Oxododecanoyl-[acp] <=> (3R)-3-Hydroxydodecanoyl-[acyl-carrier protein]. (3R)-3-Hydroxydodecanoyl-[acyl-carrier protein] + NADP+ <=> 3-Oxododecanoyl-[acp] + NADPH + H+ (R04964, EC 1.1.1.100). Catalysed by 3-oxoacyl-[acyl-carrier protein] reductase: B7495_08730, B7495_13200, B7495_16550.
  Dodecanoyl-[acyl-carrier protein] + Malonyl-[acyl-carrier protein] <=> 3-Oxotetradecanoyl-[acp]. Dodecanoyl-[acyl-carrier protein] + Malonyl-[acyl-carrier protein] <=> 3-Oxotetradecanoyl-[acp] + CO2 + Acyl-carrier protein (R04726, EC 2.3.1.179). Catalysed by 3-oxoacyl-[acyl-carrier-protein] synthase II: B7495_04665, B7495_08160.
  3-Oxotetradecanoyl-[acp] <=> (3R)-3-Hydroxytetradecanoyl-[acyl-carrier protein]. (3R)-3-Hydroxytetradecanoyl-[acyl-carrier protein] + NADP+ <=> 3-Oxotetradecanoyl-[acp] + NADPH + H+ (R04566, EC 1.1.1.100). Catalysed by 3-oxoacyl-[acyl-carrier protein] reductase: B7495_08730, B7495_13200, B7495_16550.
  Tetradecanoyl-[acp] + Malonyl-[acyl-carrier protein] <=> 3-Oxohexadecanoyl-[acp]. Tetradecanoyl-[acp] + Malonyl-[acyl-carrier protein] <=> 3-Oxohexadecanoyl-[acp] + CO2 + Acyl-carrier protein (R04968, EC 2.3.1.179). Catalysed by 3-oxoacyl-[acyl-carrier-protein] synthase II: B7495_04665, B7495_08160.
  3-Oxohexadecanoyl-[acp] <=> (3R)-3-Hydroxypalmitoyl-[acyl-carrier protein]. (3R)-3-Hydroxypalmitoyl-[acyl-carrier protein] + NADP+ <=> 3-Oxohexadecanoyl-[acp] + NADPH + H+ (R04543, EC 1.1.1.100). Catalysed by 3-oxoacyl-[acyl-carrier protein] reductase: B7495_08730, B7495_13200, B7495_16550.
  Propenoyl-CoA <=> Propanoyl-CoA. Propanoyl-CoA + NADP+ <=> Propenoyl-CoA + NADPH + H+ (R00919, EC 1.3.1.-). Catalysed by acrylyl-CoA reductase (NADPH): B7495_00565.
  Propanoyl-CoA <=> (S)-Methylmalonyl-CoA. ATP + Propanoyl-CoA + HCO3- <=> ADP + Orthophosphate + (S)-Methylmalonyl-CoA (R01859, EC 6.4.1.3). Catalysed by acetyl-CoA/propionyl-CoA/long-chain acyl-CoA carboxylase, biotin carboxylase, biotin carboxyl carrier protein: B7495_02935; propionyl-CoA/long-chain acyl-CoA carboxylase carboxyl transferase subunit: B7495_02970.
  Catechol <=> 2-Hydroxymuconate semialdehyde. Catechol + Oxygen <=> 2-Hydroxymuconate semialdehyde (R00816, EC 1.13.11.2). Catalysed by catechol 2,3-dioxygenase: B7495_16640.
  2-Hydroxymuconate <=> gamma-Oxalocrotonate (R03966, EC 5.3.2.6). Catalysed by 4-oxalocrotonate tautomerase: B7495_17355.
  Acetaldehyde <=> Acetyl-CoA. Acetaldehyde + CoA + NAD+ <=> Acetyl-CoA + NADH + H+ (R00228, EC 1.2.1.10). Catalysed by acetaldehyde dehydrogenase / alcohol dehydrogenase: B7495_04520.
  4-Methylcatechol <=> 2-Hydroxy-5-methyl-cis,cis-muconic semialdehyde. 4-Methylcatechol + Oxygen <=> 2-Hydroxy-5-methyl-cis,cis-muconic semialdehyde (R05295, EC 1.13.11.2). Catalysed by catechol 2,3-dioxygenase: B7495_16640.
  2-Hydroxy-5-methyl-cis,cis-muconate <=> 2-Oxo-5-methyl-cis-muconate (R05389, EC 5.3.2.6). Catalysed by 4-oxalocrotonate tautomerase: B7495_17355.
  OPC8-CoA <=> trans-2-Enoyl-OPC8-CoA. OPC8-CoA + FAD <=> trans-2-Enoyl-OPC8-CoA + FADH2 (R07888, EC 1.3.3.6). Catalysed by acyl-CoA oxidase: B7495_15385.
  3-Oxo-OPC8-CoA <=> OPC6-CoA. OPC6-CoA + Acetyl-CoA <=> CoA + 3-Oxo-OPC8-CoA (R07891, EC 2.3.1.16). Catalysed by acetyl-CoA acyltransferase: B7495_02665, B7495_09405.
  OPC6-CoA <=> trans-2-Enoyl-OPC6-CoA. OPC6-CoA + FAD <=> trans-2-Enoyl-OPC6-CoA + FADH2 (R07892, EC 1.3.3.6). Catalysed by acyl-CoA oxidase: B7495_15385.
  3-Oxo-OPC6-CoA <=> OPC4-CoA. OPC4-CoA + Acetyl-CoA <=> CoA + 3-Oxo-OPC6-CoA (R07895, EC 2.3.1.16). Catalysed by acetyl-CoA acyltransferase: B7495_02665, B7495_09405.
  OPC4-CoA <=> trans-2-Enoyl-OPC4-CoA. OPC4-CoA + FAD <=> trans-2-Enoyl-OPC4-CoA + FADH2 (R07896, EC 1.3.3.6). Catalysed by acyl-CoA oxidase: B7495_15385.
  3-Oxo-OPC4-CoA <=> (+)-7-Isojasmonic acid CoA. (+)-7-Isojasmonic acid CoA + Acetyl-CoA <=> CoA + 3-Oxo-OPC4-CoA (R07899, EC 2.3.1.16). Catalysed by acetyl-CoA acyltransferase: B7495_02665, B7495_09405.
  2-Oxoglutarate <=> L-Glutamate. L-Glutamate + NADP+ + H2O <=> 2-Oxoglutarate + Ammonia + NADPH + H+ (R00248, EC 1.4.1.13, 1.4.1.4). Catalysed by glutamate dehydrogenase (NADP+): B7495_00440; glutamate synthase (NADPH) large chain: B7495_08930; glutamate synthase (NADPH) small chain: gltD (B7495_08925).
  D-Erythrose 4-phosphate + Glycerone phosphate <=> Sedoheptulose 1,7-bisphosphate. Sedoheptulose 1,7-bisphosphate <=> Glycerone phosphate + D-Erythrose 4-phosphate (R01829, EC 4.1.2.13). Catalysed by fructose-bisphosphate aldolase, class II: B7495_11560.
  5'-Methylthioadenosine <=> 5-Methylthio-D-ribose. 5'-Methylthioadenosine + H2O <=> Adenine + 5-Methylthio-D-ribose (R01401, EC 3.2.2.9). Catalysed by adenosylhomocysteine nucleosidase: mtnN.
  Uroporphyrinogen III <=> Precorrin 2. 2 S-Adenosyl-L-methionine + Uroporphyrinogen III <=> 2 S-Adenosyl-L-homocysteine + Precorrin 2 (R03194, EC 2.1.1.107). Catalysed by uroporphyrin-III C-methyltransferase: cobA (B7495_05385), cobA (B7495_15840).
  Geranylgeranyl diphosphate <=> Prephytoene diphosphate. 2 Geranylgeranyl diphosphate <=> Diphosphate + Prephytoene diphosphate (R02065, EC 2.5.1.32). Catalysed by 15-cis-phytoene synthase: B7495_07530.
  Prephytoene diphosphate <=> 15-cis-Phytoene. Prephytoene diphosphate <=> Diphosphate + 15-cis-Phytoene (R04218, EC 2.5.1.32). Catalysed by 15-cis-phytoene synthase: B7495_07530.
  Dolichyl phosphate D-mannose + [Protein]-L-serine <=> (Man)1 (Ser/Thr)1. Dolichyl phosphate D-mannose + [Protein]-L-serine <=> Dolichyl phosphate + G13027 (R07620, EC 2.4.1.109). Catalysed by dolichyl-phosphate-mannose-protein mannosyltransferase: B7495_11925.
  5-Aminopentanoate <=> 5-Oxopentanoate. 5-Aminopentanoate + 2-Oxoglutarate <=> 5-Oxopentanoate + L-Glutamate (R02274, EC 2.6.1.48). Catalysed by 4-aminobutyrate aminotransferase / (S)-3-amino-2-methylpropionate transaminase / 5-aminovalerate transaminase: gabT, B7495_04280.
  5-Oxopentanoate <=> Glutarate. 5-Oxopentanoate + NAD+ + H2O <=> Glutarate + NADH + H+ (R02401, EC 1.2.1.20). Catalysed by succinate-semialdehyde dehydrogenase / glutarate-semialdehyde dehydrogenase: B7495_02645, gabD2.
  (S)-2-Hydroxyglutarate <=> 2-Oxoglutarate. (S)-2-Hydroxyglutarate + Quinone <=> 2-Oxoglutarate + Hydroquinone (R12217, EC 1.1.5.13). Catalysed by (S)-2-hydroxyglutarate dehydrogenase: B7495_15655.
  Glutaryl-CoA <=> Crotonoyl-CoA. Glutaryl-CoA + Electron-transferring flavoprotein <=> Crotonoyl-CoA + Reduced electron-transferring flavoprotein + CO2 (R02488, EC 1.3.8.6). Catalysed by glutaryl-CoA dehydrogenase: B7495_03145.
  L-2-Aminoadipate <=> 2-Oxoadipate. L-2-Aminoadipate + 2-Oxoglutarate <=> 2-Oxoadipate + L-Glutamate (R01939, EC 2.6.1.39). Catalysed by 2-aminoadipate transaminase: B7495_17785.
  D-Glycerate <=> 2-Phospho-D-glycerate. D-Glycerate + ATP <=> 2-Phospho-D-glycerate + ADP (R08572, EC 2.7.1.165). Catalysed by glycerate 2-kinase: B7495_01970.
  2-Phosphoglycolate <=> Glycolate. 2-Phosphoglycolate + H2O <=> Glycolate + Orthophosphate (R01334, EC 3.1.3.18). Catalysed by phosphoglycolate phosphatase: B7495_00370.
  Glycolate + Oxygen <=> Glyoxylate + Hydrogen peroxide (R00475, EC 1.1.3.15). Catalysed by glycolate dehydrogenase FAD-linked subunit: B7495_06935.
  Glyoxylate + L-Glutamate <=> 2-Oxoglutarate + Glycine. Glycine + 2-Oxoglutarate <=> Glyoxylate + L-Glutamate (R00372, EC 2.6.1.-). Catalysed by 2-aminoadipate transaminase: B7495_17785.
  Glyoxylate <=> Glycine. L-Alanine + Glyoxylate <=> Pyruvate + Glycine (R00369, EC 2.6.1.-). Catalysed by 2-aminoadipate transaminase: B7495_17785.
  Malonyl-[acp] methyl ester <=> 3-Ketoglutaryl-[acp] methyl ester. Malonyl-[acp] methyl ester + Malonyl-[acyl-carrier protein] <=> 3-Ketoglutaryl-[acp] methyl ester + CO2 + Acyl-carrier protein (R10115, EC 2.3.1.179). Catalysed by 3-oxoacyl-[acyl-carrier-protein] synthase II: B7495_04665, B7495_08160.
  3-Ketoglutaryl-[acp] methyl ester <=> 3-Hydroxyglutaryl-[acp] methyl ester. 3-Ketoglutaryl-[acp] methyl ester + NADPH + H+ <=> 3-Hydroxyglutaryl-[acp] methyl ester + NADP+ (R10116, EC 1.1.1.100). Catalysed by 3-oxoacyl-[acyl-carrier protein] reductase: B7495_08730, B7495_13200, B7495_16550.
  Glutaryl-[acp] methyl ester <=> 3-Ketopimeloyl-[acp] methyl ester. Glutaryl-[acp] methyl ester + Malonyl-[acyl-carrier protein] <=> 3-Ketopimeloyl-[acp] methyl ester + CO2 + Acyl-carrier protein (R10119, EC 2.3.1.179). Catalysed by 3-oxoacyl-[acyl-carrier-protein] synthase II: B7495_04665, B7495_08160.
  3-Ketopimeloyl-[acp] methyl ester <=> 3-Hydroxypimeloyl-[acp] methyl ester. 3-Ketopimeloyl-[acp] methyl ester + NADPH + H+ <=> 3-Hydroxypimeloyl-[acp] methyl ester + NADP+ (R10120, EC 1.1.1.100). Catalysed by 3-oxoacyl-[acyl-carrier protein] reductase: B7495_08730, B7495_13200, B7495_16550.
  Uridine <=> alpha-D-Ribose 1-phosphate. Uridine + Orthophosphate <=> Uracil + alpha-D-Ribose 1-phosphate (R01876, EC 2.4.2.3). Catalysed by uridine phosphorylase: B7495_00615.
  2-Methoxy-6-all-trans-polyprenyl-1,4-benzoquinol <=> 5-Methoxy-2-methyl-3-(all-trans-polyprenyl)benzene-1,4-diol. S-Adenosyl-L-methionine + 2-Methoxy-6-all-trans-polyprenyl-1,4-benzoquinol <=> S-Adenosyl-L-homocysteine + 5-Methoxy-2-methyl-3-(all-trans-polyprenyl)benzene-1,4-diol (R09737, EC 2.1.1.201). Catalysed by demethylmenaquinone methyltransferase / 2-methoxy-6-polyprenyl-1,4-benzoquinol methylase: B7495_01225.
  UDP-glucose <=> UDP-glucuronate. UDP-glucose + H2O + 2 NAD+ <=> UDP-glucuronate + 2 NADH + 2 H+ (R00286, EC 1.1.1.22). Catalysed by UDPglucose 6-dehydrogenase: B7495_02430.
  D-Xylulose <=> D-Xylulose 5-phosphate. ATP + D-Xylulose <=> ADP + D-Xylulose 5-phosphate (R01639, EC 2.7.1.17). Catalysed by xylulokinase: xylB (B7495_01965).
  Cob(II)yrinate a,c diamide <=> Adenosyl cobyrinate a,c diamide. 2 ATP + 2 Cob(II)yrinate a,c diamide + [Reduced NADPH---hemoprotein reductase] <=> 2 Triphosphate + 2 Adenosyl cobyrinate a,c diamide + [Oxidized NADPH---hemoprotein reductase] (R12184, EC 2.5.1.17). Catalysed by cob(I)alamin adenosyltransferase: B7495_04260.
  trans-Cinnamate <=> cis-3-(3-Carboxyethenyl)-3,5-cyclohexadiene-1,2-diol. trans-Cinnamate + Oxygen + NADH + H+ <=> cis-3-(3-Carboxyethenyl)-3,5-cyclohexadiene-1,2-diol + NAD+ (R06783, EC 1.14.12.19). Catalysed by 3-phenylpropionate/trans-cinnamate dioxygenase ferredoxin component: B7495_08770, B7495_16020.
  3-Oxoadipyl-CoA <=> Succinyl-CoA. Succinyl-CoA + Acetyl-CoA <=> CoA + 3-Oxoadipyl-CoA (R00829, EC 2.3.1.16). Catalysed by acetyl-CoA acyltransferase: B7495_02665, B7495_09405.
  3-Hydroxy-L-kynurenine <=> 3-Hydroxyanthranilate. 3-Hydroxy-L-kynurenine + H2O <=> 3-Hydroxyanthranilate + L-Alanine (R02668, EC 3.7.1.3). Catalysed by kynureninase: B7495_15580.
  L-Leucine <=> 4-Methyl-2-oxopentanoate. L-Leucine + 2-Oxoglutarate <=> 4-Methyl-2-oxopentanoate + L-Glutamate (R01090, EC 2.6.1.42). Catalysed by branched-chain amino acid aminotransferase: B7495_11270.
  4-Methyl-2-oxopentanoate + Thiamin diphosphate <=> 3-Methyl-1-hydroxybutyl-ThPP + CO2 (R07601, EC 1.2.4.4). Catalysed by 2-oxoisovalerate dehydrogenase E1 component subunit alpha: B7495_17650; 2-oxoisovalerate dehydrogenase E1 component subunit beta: B7495_17645.
  3-Methyl-1-hydroxybutyl-ThPP + Enzyme N6-(lipoyl)lysine <=> [Dihydrolipoyllysine-residue (2-methylpropanoyl)transferase] S-(3-methylbutanoyl)dihydrolipoyllysine + Thiamin diphosphate (R07602, EC 1.2.4.4). Catalysed by 2-oxoisovalerate dehydrogenase E1 component subunit alpha: B7495_17650; 2-oxoisovalerate dehydrogenase E1 component subunit beta: B7495_17645.
  [Dihydrolipoyllysine-residue (2-methylpropanoyl)transferase] S-(3-methylbutanoyl)dihydrolipoyllysine <=> 3-Methylbutanoyl-CoA + Enzyme N6-(dihydrolipoyl)lysine. 3-Methylbutanoyl-CoA + Enzyme N6-(dihydrolipoyl)lysine <=> CoA + [Dihydrolipoyllysine-residue (2-methylpropanoyl)transferase] S-(3-methylbutanoyl)dihydrolipoyllysine (R04097, EC 2.3.1.168). Catalysed by 2-oxoisovalerate dehydrogenase E2 component (dihydrolipoyl transacylase): B7495_17640.
  L-Galactose <=> L-Galactono-1,4-lactone. L-Galactose + NAD+ <=> L-Galactono-1,4-lactone + NADH + H+ (R07675, EC 1.1.1.122). Catalysed by D-threo-aldose 1-dehydrogenase: B7495_01975.
  Oxaloacetate <=> L-Aspartate. L-Aspartate + 2-Oxoglutarate <=> Oxaloacetate + L-Glutamate (R00355, EC 2.6.1.1). Catalysed by aspartate aminotransferase: B7495_01425.
  5,10-Methylenetetrahydromethanopterin <=> 5-Methyl-5,6,7,8-tetrahydromethanopterin. 5,10-Methylenetetrahydromethanopterin + Reduced coenzyme F420 <=> 5-Methyl-5,6,7,8-tetrahydromethanopterin + Coenzyme F420 (R04464, EC 1.5.98.2). Catalysed by 5,10-methylenetetrahydromethanopterin reductase: B7495_09995.
  (6Z,9Z,12Z,15Z,18Z,21Z)-Tetracosahexaenoyl-CoA => (2E,6Z,9Z,12Z,15Z,18Z,21Z)-Tetracosaheptaenoyl-CoA. (6Z,9Z,12Z,15Z,18Z,21Z)-Tetracosahexaenoyl-CoA + Oxygen <=> (2E,6Z,9Z,12Z,15Z,18Z,21Z)-Tetracosaheptaenoyl-CoA + Hydrogen peroxide (R07934, EC 1.3.3.6). Catalysed by acyl-CoA oxidase: B7495_15385.
  (6Z,9Z,12Z,15Z,18Z)-Tetracosapentaenoyl-CoA => (2E,6Z,9Z,12Z,15Z,18Z)-Tetracosahexaenoyl-CoA. (6Z,9Z,12Z,15Z,18Z)-Tetracosapentaenoyl-CoA + Oxygen <=> (2E,6Z,9Z,12Z,15Z,18Z)-Tetracosahexaenoyl-CoA + Hydrogen peroxide (R07950, EC 1.3.3.6). Catalysed by acyl-CoA oxidase: B7495_15385.
  Anthraniloyl-CoA <=> 2-Methylquinolin-4-ol. Anthraniloyl-CoA + 2 Malonyl-CoA <=> 2-Methylquinolin-4-ol + 3 CO2 + 3 CoA (R12049, EC 2.3.1.-). Catalysed by acyl carrier protein: B7495_08165.
  Indoleglycerol phosphate <=> Indole. Indoleglycerol phosphate <=> Indole + D-Glyceraldehyde 3-phosphate (R02340, EC 4.2.1.20). Catalysed by tryptophan synthase alpha chain: B7495_08940; tryptophan synthase beta chain: trpB.
  Acetate <=> Acetyl-CoA. ATP + Acetate + CoA <=> AMP + Diphosphate + Acetyl-CoA (R00235, EC 6.2.1.1). Catalysed by acetyl-CoA synthetase: acs (B7495_02495), B7495_04975, B7495_06855, acs (B7495_16240).
  5,10-Methylenetetrahydrofolate <=> 5-Methyltetrahydrofolate. 5-Methyltetrahydrofolate + NAD+ <=> 5,10-Methylenetetrahydrofolate + NADH + H+ (R07168, EC 1.5.1.54). Catalysed by methylenetetrahydrofolate reductase (NADH): B7495_05720.
  2-Oxo-3-hydroxy-4-phosphobutanoate <=> O-Phospho-4-hydroxy-L-threonine. O-Phospho-4-hydroxy-L-threonine + 2-Oxoglutarate <=> 2-Oxo-3-hydroxy-4-phosphobutanoate + L-Glutamate (R05085, EC 2.6.1.52). Catalysed by phosphoserine aminotransferase: B7495_13435.
  Pyridoxine phosphate <=> Pyridoxal phosphate. Pyridoxine phosphate + Oxygen <=> Hydrogen peroxide + Pyridoxal phosphate (R00278, EC 1.4.3.5). Catalysed by pyridoxamine 5'-phosphate oxidase: B7495_14960.
  Thiamin monophosphate <=> Thiamine. Thiamin monophosphate + H2O <=> Thiamine + Orthophosphate (R02135, EC 3.1.3.100). Catalysed by ribosome biogenesis GTPase / thiamine phosphate phosphatase: rsgA (B7495_03380).
  2-trans,6-trans-Farnesal <=> Farnesoic acid. 2-trans,6-trans-Farnesal + NAD+ + H2O <=> Farnesoic acid + NADH + H+ (R08146, EC 1.2.1.3). Catalysed by aldehyde dehydrogenase (NAD+): B7495_14240.
  Isocitrate <=> Glyoxylate. Isocitrate <=> Succinate + Glyoxylate (R00479, EC 4.1.3.1). Catalysed by isocitrate/methylisocitrate lyase: B7495_01490.
  L-Threonine <=> 2-Oxobutanoate. L-Threonine <=> 2-Oxobutanoate + Ammonia (R00996, EC 4.3.1.19). Catalysed by threonine dehydratase: B7495_11640.
  Very-long-chain acyl-CoA <=> Very-long-chain alpha-carboxyacyl-CoA. ATP + Very-long-chain acyl-CoA + HCO3- <=> ADP + Orthophosphate + Very-long-chain alpha-carboxyacyl-CoA (R13256, EC 6.4.1.-). Catalysed by acetyl-CoA/propionyl-CoA/long-chain acyl-CoA carboxylase, biotin carboxylase, biotin carboxyl carrier protein: B7495_02935; propionyl-CoA/long-chain acyl-CoA carboxylase carboxyl transferase subunit: B7495_02970.
